A KEGG organism pathway
Organism: Burkholderia multivorans ATCC BAA-247 (Prokaryotes > Bacteria > Betaproteobacteria > Burkholderia)
Derived from the reference map by orthology, which does not show that the pathway is active here.

Genes
NP80_2142: cyclophilin type peptidyl-prolyl cis-trans isomerase/CLD family protein [K03767; EC 5.2.1.8]

This pathway is Viral life cycle - HIV-1 - Burkholderia multivorans ATCC BAA-247.
KEGG pathway bmul03250
Class: Genetic Information Processing > Information processing in viruses
